One subsystem of L_lactis_NZ9000 (DriesClose/Validation-PaRMMoSaHN), a genome-scale metabolic model of an organism or community that the file does not name: 5 reactions and 6 genes.

reaction | equation | compartment | EC | gene rule | PMID
5-phosphoribosylamine:diphosphate phospho-alpha-D-ribosyltransferase (glutamate-amidating) | H2O + L-Glutamine + PRPP => PPi + H+ + L-Glutamate + 5-Phosphoribosylamine | cytosol | 2.4.2.14 | KDHFCO_05105 | -
5-Phospho-D-ribosylamine:glycine ligase (ADP-forming) | ATP + Glycine + 5-Phosphoribosylamine => Phosphate + H+ + ADP + GAR | cytosol | 6.3.4.13, 6.3.1.3 | KDHFCO_05235 | -
10-Formyltetrahydrofolate:5'-phosphoribosylglycinamide formyltransferase | 10-Formyltetrahydrofolate + GAR <=> H+ + Tetrahydrofolate + N-Formyl-GAR | cytosol | 2.1.2.2 | KDHFCO_05170 | -
5'-Phosphoribosylformylglycinamide:L-glutamine amido-ligase (ADP-forming) | H2O + ATP + L-Glutamine + N-Formyl-GAR => Phosphate + H+ + ADP + L-Glutamate + 5'-Phosphoribosylformylglycinamidine | cytosol | 6.3.5.3 | KDHFCO_05095 and KDHFCO_05100 | -
2-(Formamido)-N1-(5-phosphoribosyl)acetamidine cyclo-ligase (ADP-forming) | ATP + 5'-Phosphoribosylformylglycinamidine => Phosphate + H+ + ADP + AIR | cytosol | 6.3.3.1 | KDHFCO_05165 | -

Subsystem: 5-aminoimidazole ribonucleotide biosynthesis I